Pathway: Taurine and hypotaurine metabolism - Rhodovulum sp. MB263
KEGG pathway rhm00430
Organism: Rhodovulum sp. MB263 (Prokaryotes > Bacteria > Alphaproteobacteria > Rhodovulum)
Derived from the reference map by orthology, which does not show that the pathway is active here.
Class: Metabolism > Metabolism of other amino acids

Phosphate acetyltransferase-acetate kinase pathway, acetyl-CoA => acetate (module M00579, complete in this genome)
1. Acetyl-CoA <=> Acetyl phosphate. Acetyl-CoA + Orthophosphate <=> CoA + Acetyl phosphate (R00230, EC 2.3.1.8). Catalysed by putative phosphotransacetylase: B5V46_15190.
2. Acetyl phosphate <=> Acetate. ATP + Acetate <=> ADP + Acetyl phosphate (R00315, EC 2.7.2.1). Catalysed by acetate kinase: B5V46_15150, B5V46_11690.

Further reactions
- Taurine => 5-L-Glutamyl-taurine. (5-L-Glutamyl)-peptide + Taurine <=> Peptide + 5-L-Glutamyl-taurine (R01687, EC 2.3.2.2). Catalysed by gamma-glutamyltranspeptidase / glutathione hydrolase: B5V46_02595, B5V46_03875, B5V46_14870.
- L-Alanine <=> Pyruvate. L-Alanine + NAD+ + H2O <=> Pyruvate + Ammonia + NADH + H+ (R00396, EC 1.4.1.1). Catalysed by alanine dehydrogenase: B5V46_02600.

Modules complete in this genome
- Phosphate acetyltransferase-acetate kinase pathway, acetyl-CoA => acetate (M00579)
